Cardiolipin Biosynthesis CL(a-13:0/i-14:0/18:0/22:0) (PW522918)

Organism: Mus musculus
Category: Metabolic
Propagated by homology from PW397029

Description
Cardiolipin (CL) is an important component of the inner mitochondrial membrane where it constitutes about 20% of the total lipid composition. It is essential for the optimal function of numerous enzymes that are involved in mitochondrial energy metabolism (Wikipedia). Cardiolipin biosynthesis occurs mainly in the mitochondria, but there also exists an alternative synthesis route for CDP-diacylglycerol that takes place in the endoplasmic reticulum. This second route may supplement this pathway. All membrane-localized enzymes are coloured dark green in the image. First, dihydroxyacetone phosphate (or glycerone phosphate) from glycolysis is used by the cytosolic enzyme glycerol-3-phosphate dehydrogenase [NAD(+)] to synthesize sn-glycerol 3-phosphate. Second, the mitochondrial outer membrane enzyme glycerol-3-phosphate acyltransferase esterifies an acyl-group to the sn-1 position of sn-glycerol 3-phosphate to form 1-acyl-sn-glycerol 3-phosphate (lysophosphatidic acid or LPA). Third, the enzyme 1-acyl-sn-glycerol-3-phosphate acyltransferase converts LPA into phosphatidic acid (PA or 1,2-diacyl-sn-glycerol 3-phosphate) by esterifying an acyl-group to the sn-2 position of the glycerol backbone. PA is then transferred to the inner mitochondrial membrane to continue cardiolipin synthesis. Fourth, magnesium-dependent phosphatidate cytidylyltransferase catalyzes the conversion of PA into CDP-diacylglycerol. Fifth, CDP-diacylglycerol--glycerol-3-phosphate 3-phosphatidyltransferase synthesizes phosphatidylglycerophosphate (PGP). Sixth, phosphatidylglycerophosphatase and protein-tyrosine phosphatase dephosphorylates PGP to form phosphatidylglycerol (PG). Last, cardiolipin synthase catalyzes the synthesis of cardiolipin by transferring a phosphatidyl group from a second CDP-diacylglycerol to PG. It requires a divalent metal cation cofactor.

Proteins
Glycerol-3-phosphate dehydrogenase [NAD(+)], cytoplasmic (Gpd1, P13707); Glycerol-3-phosphate dehydrogenase [NAD(+)], cytoplasmic (Gpd1, Q5DTS5); 1-Acyl-sn-glycerol-3-phosphate acyltransferase epsilon (Agpat5, Q9D1E8); 1-acyl-sn-glycerol-3-phosphate acyltransferase epsilon (Agpat5, Q8CGN6); Phosphatidate cytidylyltransferase 2 (Cds2, Q99L43); Phosphatidate cytidylyltransferase 2 (Cds2, Q6NSU1); CDP-diacylglycerol--glycerol-3-phosphate 3-phosphatidyltransferase, mitochondrial (Pgs1, Q8BHF7); CDP-diacylglycerol--glycerol-3-phosphate 3-phosphatidyltransferase, mitochondrial (Pgs1, Q8R4R7); Phosphatidylglycerophosphatase and protein-tyrosine phosphatase 1 (Ptpmt1, Q66GT5); Phosphatidylglycerophosphatase and protein-tyrosine phosphatase 1 (Ptpmt1, Q9D622); Glycerol-3-phosphate acyltransferase; Cardiolipin synthase

Genes in the diagram
Gpam, Crls1

Metabolites
Anteisotridecanoyl-CoA; CDP-DG(18:0/22:0); CDP-DG(a-13:0/i-14:0); Coenzyme A; Cytidine monophosphate; Cytidine triphosphate; Dihydroxyacetone phosphate; Glycerol 3-phosphate; Hydrogen Ion; Isotetradecanoyl-CoA; LysoPA(a-13:0/0:0); NAD; NADH; PA(a-13:0/i-14:0); PG(16:0/16:0); PGP(a-13:0/i-14:0); Phosphate; Pyrophosphate; Water

Reactions among these elements
1. Dihydroxyacetone phosphate + NADH => Glycerol 3-phosphate + NAD; catalysed by Glycerol-3-phosphate dehydrogenase [NAD(+)], cytoplasmic (Gpd1)
2. Anteisotridecanoyl-CoA + Glycerol 3-phosphate => Coenzyme A + LysoPA(a-13:0/0:0); catalysed by Glycerol-3-phosphate acyltransferase
3. LysoPA(a-13:0/0:0) + Isotetradecanoyl-CoA => PA(a-13:0/i-14:0) + Coenzyme A; catalysed by 1-Acyl-sn-glycerol-3-phosphate acyltransferase epsilon
4. Cytidine triphosphate + PA(a-13:0/i-14:0) => Pyrophosphate + CDP-DG(a-13:0/i-14:0); catalysed by Phosphatidate cytidylyltransferase 2
5. CDP-DG(a-13:0/i-14:0) + Glycerol 3-phosphate => PGP(a-13:0/i-14:0) + Cytidine monophosphate; catalysed by CDP-diacylglycerol--glycerol-3-phosphate 3-phosphatidyltransferase, mitochondrial